Stanieria-Cyanosphaera (paromita98/RECONSTRUCTION-OF-GENOME-SCALE-METABOLIC-MODEL): trehalose degradation IV
Organism: Stanieria cyanosphaera
3 reactions.

reaction | equation | compartment | EC | gene rule | PMID
ATP:D-glucose 6-phosphotransferase | D-Glucose + ATP -> H+ + ADP + D-glucose-6-phosphate | cytosol | 2.7.1.1, 2.7.1.2 | - | -
ATP:beta-D-glucose 6-phosphotransferase | ATP + beta-D-Glucose -> H+ + ADP + beta-D-Glucose 6-phosphate | cytosol | 2.7.1.1, 2.7.1.2 | - | -
ATP:alpha-D-glucose 6-phosphotransferase | ATP + ALPHA-D-GLUCOSE -> H+ + ADP + 6-O-phosphonato-alpha-D-glucopyranose | cytosol | 2.7.1.1, 2.7.1.2 | - | -